preQ0 biosynthesis in an organism or community that the file does not name
Subsystem of 374_genome (pavan-kumar-s/community_modelling), a genome-scale metabolic model of an organism or community that the file does not name. It holds 5 reactions and 1 gene.

1. GTP 7,8-8,9-dihydrolase (rxn00299_c0), EC 3.5.4.16
   H2O + GTP => 2 H+ + Formate + 7,8-Dihydroneopterin 3'-triphosphate  (cytosol)
   Genes: NODE_2_368613_368065

2. formamidopyrimidine nucleoside triphosphate amidohydrolase (rxn03419_c0), EC 3.5.4.16
   H2O + Formamidopyrimidine nucleoside triphosphate <=> H+ + Formate + 2,5-Diaminopyrimidine nucleoside triphosphate  (cytosol)
   Genes: NODE_2_368613_368065

3. 2,5-Diaminopyrimidine nucleoside triphosphate mutase (rxn03421_c0), EC 3.5.4.16
   2,5-Diaminopyrimidine nucleoside triphosphate <=> 2,5-Diamino-6-(5'-triphosphoryl-3',4'-trihydroxy-2'-oxopentyl)- amino-4-oxopyrimidine  (cytosol)
   Genes: NODE_2_368613_368065

4. 2-Amino-4-hydroxy-6-(erythro-1,2,3-trihydroxypropyl) dihydropteridine triphosphate hydrolase (rxn03174_c0), EC 3.5.4.16
   2,5-Diamino-6-(5'-triphosphoryl-3',4'-trihydroxy-2'-oxopentyl)- amino-4-oxopyrimidine => H2O + 7,8-Dihydroneopterin 3'-triphosphate  (cytosol)
   Genes: NODE_2_368613_368065

5. GTP 8,9-hydrolase (rxn00302_c0), EC 3.5.4.16
   H2O + GTP => H+ + Formamidopyrimidine nucleoside triphosphate  (cytosol)
   Genes: NODE_2_368613_368065